A KEGG organism pathway
Organism: Spiroplasma mirum GNAT3597 (Prokaryotes > Bacteria > Mycoplasmatota > Spiroplasma)
The steps and any description are KEGG's general ones. This genome's genes are matched to them by orthology.

## Reactions
D-Fructose 6-phosphate <=> D-Mannose 6-phosphate. D-Mannose 6-phosphate <=> D-Fructose 6-phosphate (R00772, EC 5.3.1.8). Catalysed by mannose-6-phosphate isomerase: manA (SATRI_v1c00720).
alpha-D-Glucose 6-phosphate => D-Glucose 1-phosphate. D-Glucose 1-phosphate <=> alpha-D-Glucose 6-phosphate (R00959, EC 5.4.2.2). Catalysed by phosphoglucomutase: manB (SATRI_v1c10460).
alpha-D-Glucose 6-phosphate <=> D-Fructose 6-phosphate (R13199, EC 5.3.1.9). Catalysed by glucose-6-phosphate isomerase: pgi (SATRI_v1c02940).

This pathway is Biosynthesis of nucleotide sugars - Spiroplasma mirum GNAT3597.
KEGG pathway satr01250
Class: Pathway map
